beta-alanine biosynthesis II in an organism or community that the file does not name
Subsystem of GCA_000018045.1 (dienerlab/2026_strain_course), a genome-scale metabolic model of an organism or community that the file does not name. It holds 10 reactions and 5 genes.

1. Propanoate:CoA ligase (AMP-forming), EC 6.2.1.17
   ATP + CoA + Propionate → PPi + H+ + AMP + Propionyl-CoA  (cytosol)
   Genes: CP000822_1_2346 or CP000822_1_3175

2. Propanoyl-CoA:(acceptor) 2,3-oxidoreductase, EC 1.3.8.7
   2 H+ + FAD + Propionyl-CoA → Acrylyl-CoA + FADH2  (cytosol)

3. 3-Hydroxypropionyl-CoA hydro-lyase, EC 4.2.1.17
   3-Hydroxypropanoyl-CoA ⇌ H2O + Acrylyl-CoA  (cytosol)
   Genes: CP000822_1_155 or CP000822_1_370

4. Butanoyl-CoA:oxygen 2-oxidoreductase, EC 1.3.8.1
   FADH2 + Crotonyl-CoA → H+ + FAD + Butyryl-CoA  (cytosol)

5. ATP:propanoate adenylyltransferase, EC 6.2.1.17
   ATP + Propionate → PPi + Propionyladenylate  (cytosol)
   Genes: CP000822_1_2346 or CP000822_1_3175

6. Propionyladenylate:CoA propionyltransferase, EC 6.2.1.17
   CoA + Propionyladenylate → H+ + AMP + Propionyl-CoA  (cytosol)
   Genes: CP000822_1_2346 or CP000822_1_3175

7. 3-hydroxypropanoate:NAD+ oxidoreductase, EC 1.1.1.59
   NAD + Hydracrylic acid ⇌ H+ + NADH + 3-Oxopropanoate  (cytosol)
   Genes: CP000822_1_2137

8. 2-Methylpropanoyl-CoA:oxygen 2,3-oxidoreductase, EC 1.3.8.1
   O2 + 2 Isobutyryl-CoA → 2 H2O + 2 Methacrylyl-CoA  (cytosol)

9. (S)-2-methylbutanoyl-CoA:oxygen 2,3-oxidoreductase, EC 1.3.8.1
   O2 + 2 2-Methylbutyryl-CoA → 2 H2O + 2 Tiglyl-CoA  (cytosol)

10. Hexanoyl-CoA:(acceptor) 2,3-oxidoreductase, EC 1.3.8.7
   H+ + FAD + Hexanoyl-CoA ⇌ FADH2 + (2E)-Hexenoyl-CoA  (cytosol)

Genes: CP000822_1_2346, CP000822_1_3175, CP000822_1_2137, CP000822_1_155, CP000822_1_370